Fig3A_workspace (cristalzucsd/Achromobacter_xylosoxidans): Glutamate Metabolism
Organism: Achromobacter
6 reactions and 12 genes.

1. Glutaminase (GLUNpp), EC 1.4.1.13, 1.4.7.1, 3.5.1.2
   H2O + L-Glutamine → Ammonium + L-Glutamate  (periplasm)
   Genes: (222.273.peg.245 and 222.273.peg.246) or 222.273.peg.1880 or 222.273.peg.1459 or 222.273.peg.3618 or (222.273.peg.4785 or 222.273.peg.4786) or 222.273.peg.5358

2. Glutaminase (GLUN), EC 1.4.1.13, 1.4.7.1, 3.5.1.2
   L-Glutamine + H2O → Ammonium + L-Glutamate  (cytosol)
   Genes: (222.273.peg.245 and 222.273.peg.246) or 222.273.peg.1880 or 222.273.peg.1459 or 222.273.peg.3618 or (222.273.peg.4785 or 222.273.peg.4786) or 222.273.peg.5358

3. Glutamate Decarboxylase (GLUDC), EC 4.1.1.15
   H+ + L-Glutamate → 4-Aminobutanoate + CO2  (cytosol)
   Genes: 222.273.peg.1581

4. Glutamate dehydrogenase (NADP) (GLUDy), EC 1.4.1.13, 1.4.1.3, 1.4.1.4
   Nicotinamide adenine dinucleotide phosphate + L-Glutamate + H2O ⇌ 2-Oxoglutarate + H+ + Ammonium + Nicotinamide adenine dinucleotide phosphate - reduced  (cytosol)
   Genes: 222.273.peg.5782 or 222.273.peg.2695 or (222.273.peg.245 and 222.273.peg.246)

5. Glutamate synthase (NADPH) (GLUSy), EC 1.4.1.13
   2-Oxoglutarate + H+ + L-Glutamine + Nicotinamide adenine dinucleotide phosphate - reduced → Nicotinamide adenine dinucleotide phosphate + 2 L-Glutamate  (cytosol)
   Genes: 222.273.peg.245 and 222.273.peg.246

6. Glutamine synthetase (GLNS), EC 6.3.1.2
   Ammonium + ATP + L-Glutamate → H+ + ADP + Phosphate + L-Glutamine  (cytosol)
   Genes: 222.273.peg.3202

Genes: 222.273.peg.245, 222.273.peg.246, 222.273.peg.1880, 222.273.peg.1459, 222.273.peg.3618, 222.273.peg.4785, 222.273.peg.4786, 222.273.peg.5358, 222.273.peg.1581, 222.273.peg.5782, 222.273.peg.2695, 222.273.peg.3202